Lactobacillus casei KL1-Liu (Tjmoutinho/Lactobacillus): Purine metabolism
Organism: Lacticaseibacillus casei
52 reactions and 39 genes.
The model file names no subsystems; reactions are grouped by the subsystem or pathway that their identifiers have in BiGG, VMH, KEGG or MetaCyc, so a group may be only a fragment of its pathway.

1. ATP phosphohydrolase (protein-secreting) (rxn00062_c), EC 3.6.1.15, 3.6.1.3, 3.6.1.5
   H2O + ATP -> ADP + Phosphate + H+  (cytosol)
   Genes: 1582_._26_._peg_._2023 or 1582_._26_._peg_._2064

2. guanosine-3',5'-bis(diphosphate) 3'-diphosphohydrolase (rxn00242_c), EC 3.1.7.2
   H2O + Guanosine 3',5'-bis(diphosphate) -> PPi + GDP  (cytosol)
   Genes: 1582_._26_._peg_._2096

3. ATP:AMP phosphotransferase (rxn00097_c), EC 2.7.4.3
   ATP + AMP + H+ <-> 2 ADP  (cytosol)
   Genes: 1582_._26_._peg_._1119

4. 2'-Deoxyguanosine 5'-triphosphate:oxydized-thioredoxin 2'-oxidoreductase (rxn05234_c), EC 1.17.4.2
   GTP + trdrd -> H2O + dGTP + trdox  (cytosol)
   Genes: 1582_._26_._peg_._2813

5. ATP:dGDP phosphotransferase (rxn01353_c), EC 2.7.4.6
   ATP + dGDP <-> ADP + dGTP  (cytosol)
   Genes: 1582_._26_._peg_._287

6. ATP:deoxyguanosine 5'-phosphotransferase (rxn01444_c), EC 2.7.1.113
   ATP + Deoxyguanosine <-> ADP + H+ + dGMP  (cytosol)
   Genes: (1582_._26_._peg_._645 and 1582_._26_._peg_._645) or 1582_._26_._peg_._645

7. ATP:(d)GMP phosphotransferase (rxn01509_c), EC 2.7.4.12, 2.7.4.8
   ATP + H+ + dGMP <-> ADP + dGDP  (cytosol)
   Genes: 1582_._26_._peg_._565 or 1582_._26_._peg_._565

8. 5-phosphoribosylamine:diphosphate phospho-alpha-D-ribosyltransferase (glutamate-amidating) (rxn00790_c), EC 2.4.2.14
   H2O + L-Glutamine + PRPP -> PPi + L-Glutamate + H+ + 5-Phosphoribosylamine  (cytosol)
   Genes: 1582_._26_._peg_._447 or 1582_._26_._peg_._2759

9. 5-Phospho-D-ribosylamine:glycine ligase (ADP-forming) (rxn02895_c), EC 6.3.4.13
   ATP + Glycine + 5-Phosphoribosylamine -> ADP + Phosphate + H+ + GAR  (cytosol)
   Genes: 1582_._26_._peg_._451

10. 10-Formyltetrahydrofolate:5'-phosphoribosylglycinamide formyltransferase (rxn03004_c), EC 2.1.2.2
   10-Formyltetrahydrofolate + GAR <-> H+ + Tetrahydrofolate + N-Formyl-GAR  (cytosol)
   Genes: 1582_._26_._peg_._449 or 1582_._26_._peg_._449

11. 10-Formyltetrahydrofolate:5'-phosphoribosyl-5-amino-4-imidazolecarboxamide formyltransferase (rxn03137_c), EC 2.1.2.3
   10-Formyltetrahydrofolate + AICAR <-> Tetrahydrofolate + FAICAR  (cytosol)
   Genes: 1582_._26_._peg_._450 and 1582_._26_._peg_._450

12. IMP 1,2-hydrolase (decyclizing) (rxn00832_c), EC 2.1.2.3, 3.5.4.10
   H2O + IMP <-> FAICAR  (cytosol)
   Genes: 1582_._26_._peg_._450 and 1582_._26_._peg_._450

13. 5'-Phosphoribosylformylglycinamide:L-glutamine amido-ligase (ADP-forming) (rxn03084_c), EC 6.3.5.3
   H2O + ATP + L-Glutamine + N-Formyl-GAR -> ADP + Phosphate + L-Glutamate + H+ + 5'-Phosphoribosylformylglycinamidine  (cytosol)
   Genes: 1582_._26_._peg_._444 and 1582_._26_._peg_._445 and 1582_._26_._peg_._446

14. 2-(Formamido)-N1-(5-phosphoribosyl)acetamidine cyclo-ligase (ADP-forming) (rxn02937_c), EC 6.3.3.1
   ATP + 5'-Phosphoribosylformylglycinamidine <-> ADP + Phosphate + H+ + AIR  (cytosol)
   Genes: 1582_._26_._peg_._448 or 1582_._26_._peg_._448

15. ATP:GDP phosphotransferase (rxn00237_c), EC 2.7.4.6
   ATP + GDP <-> ADP + GTP  (cytosol)
   Genes: 1582_._26_._peg_._287

16. guanosine:phosphate alpha-D-ribosyltransferase (rxn01548_c), EC 2.4.2.1, 2.4.2.15
   Phosphate + Guanosine <-> Guanine + Ribose 1-phosphate  (cytosol)
   Genes: 1582_._26_._peg_._1720

17. GMP:diphosphate 5-phospho-alpha-D-ribosyltransferase (rxn00915_c), EC 2.4.2.22, 2.4.2.7, 2.4.2.8
   PRPP + Guanine -> PPi + H+ + GMP  (cytosol)
   Genes: 1582_._26_._peg_._283

18. inosine-5'-phosphate:NADP+ oxidoreductase (aminating) (rxn00837_c), EC 1.6.6.8, 1.7.1.7
   NADPH + 2 H+ + GMP -> NADP + NH3 + IMP  (cytosol)
   Genes: 1582_._26_._peg_._941

19. IMP:L-aspartate ligase (GDP-forming) (rxn00838_c), EC 6.3.4.4
   GTP + L-Aspartate + IMP -> Phosphate + GDP + 2 H+ + Adenylosuccinate  (cytosol)
   Genes: 1582_._26_._peg_._2804

20. N6-(1,2-dicarboxyethyl)AMP AMP-lyase (fumarate-forming) (rxn00800_c), EC 4.3.2.2
   Adenylosuccinate <-> AMP + Fumarate  (cytosol)
   Genes: 1582_._26_._peg_._74 or 1582_._26_._peg_._74

21. 1-(5'-Phosphoribosyl)-5-amino-4-(N-succinocarboxamide)-imidazole AMP-lyase (rxn03136_c), EC 4.3.2.2
   SAICAR <-> H+ + Fumarate + AICAR  (cytosol)
   Genes: 1582_._26_._peg_._74 or 1582_._26_._peg_._74

22. IMP:NAD+ oxidoreductase (rxn00834_c), EC 1.1.1.205
   H2O + NAD + IMP <-> NADH + H+ + XMP  (cytosol)
   Genes: 1582_._26_._peg_._1417

23. ATP:GMP phosphotransferase (rxn00239_c), EC 2.7.4.8
   ATP + H+ + GMP <-> ADP + GDP  (cytosol)
   Genes: 1582_._26_._peg_._565 or 1582_._26_._peg_._565

24. Deoxyguanosine:orthophosphate ribosyltransferase (rxn01446_c), EC 2.4.2.1, 2.4.2.4
   Phosphate + Deoxyguanosine <-> Guanine + deoxyribose-1-phosphate  (cytosol)
   Genes: 1582_._26_._peg_._1720

25. Guanine aminohydrolase (rxn01225_c), EC 3.5.4.3
   H2O + H+ + Guanine -> NH3 + XAN  (cytosol)
   Genes: 1582_._26_._peg_._93 or 1582_._26_._peg_._1881

26. XMP:pyrophosphate phosphoribosyltransferase (rxn01544_c), EC 2.4.2.22, 2.4.2.8
   PRPP + XAN -> PPi + H+ + XMP  (cytosol)
   Genes: 1582_._26_._peg_._283 or 1582_._26_._peg_._71

27. Xanthosine:orthophosphate ribosyltransferase (rxn01649_c), EC 2.4.2.-, 2.4.2.1
   Phosphate + Xanthosine <-> XAN + Ribose 1-phosphate  (cytosol)
   Genes: 1582_._26_._peg_._1720

28. inosine:phosphate alpha-D-ribosyltransferase (rxn01358_c), EC 2.4.2.1, 2.4.2.15
   Phosphate + Inosine <-> HYXN + Ribose 1-phosphate  (cytosol)
   Genes: 1582_._26_._peg_._1720

29. IMP:diphosphate phospho-D-ribosyltransferase (rxn00836_c), EC 2.4.2.8
   PRPP + HYXN -> PPi + H+ + IMP  (cytosol)
   Genes: 1582_._26_._peg_._283

30. Deoxyinosine:orthophosphate ribosyltransferase (rxn01985_c), EC 2.4.2.1, 2.4.2.4
   Phosphate + Deoxyinosine <-> HYXN + deoxyribose-1-phosphate  (cytosol)
   Genes: 1582_._26_._peg_._1720

31. Deoxyadenosine:orthophosphate ribosyltransferase (rxn01859_c), EC 2.4.2.1
   Phosphate + Deoxyadenosine <-> Adenine + deoxyribose-1-phosphate  (cytosol)
   Genes: 1582_._26_._peg_._1720

32. AMP:diphosphate phospho-D-ribosyltransferase (rxn00139_c), EC 2.4.2.7, 2.4.2.8
   PRPP + Adenine -> PPi + AMP + H+  (cytosol)
   Genes: 1582_._26_._peg_._2114

33. Adenosine:phosphate alpha-D-ribosyltransferase (rxn01138_c), EC 2.4.2.1
   Phosphate + Adenosine <-> Adenine + Ribose 1-phosphate  (cytosol)
   Genes: 1582_._26_._peg_._1720

34. urate-3-ribonucleoside:phosphate D-ribosyltransferase (rxn06205_c), EC 2.4.2.16
   Phosphate + Urate-3-ribonucleoside <-> Urate + Ribose 1-phosphate  (cytosol)
   Genes: 1582_._26_._peg_._1882

35. 1-(5-Phosphoribosyl)-5-amino-4-carboxyimidazole:L-aspartate ligase (ADP-forming) (rxn03147_c), EC 6.3.2.6
   ATP + L-Aspartate + 5'-Phosphoribosyl-4-carboxy-5-aminoimidazole -> ADP + Phosphate + H+ + SAICAR  (cytosol)
   Genes: 1582_._26_._peg_._443 or 1582_._26_._peg_._448

36. ATP:IDP phosphotransferase (rxn00515_c), EC 2.7.4.6
   ATP + IDP <-> ADP + ITP  (cytosol)
   Genes: 1582_._26_._peg_._287

37. ADPribose ribophosphohydrolase (rxn00775_c), EC 3.6.1.-, 3.6.1.13, 3.6.1.21
   H2O + ADPribose -> AMP + 2 H+ + ribose-5-phosphate  (cytosol)
   Genes: 1582_._26_._peg_._720 or 1582_._26_._peg_._912

38. ATP:deoxyadenosine 5'-phosphotransferase (rxn01508_c), EC 2.7.1.76
   ATP + Deoxyadenosine <-> ADP + H+ + dAMP  (cytosol)
   Genes: 1582_._26_._peg_._645 and 1582_._26_._peg_._645

39. ATP:dAMP phosphotransferase (rxn01127_c), EC 2.7.4.11, 2.7.4.3
   ATP + H+ + dAMP <-> ADP + dADP  (cytosol)
   Genes: 1582_._26_._peg_._1119

40. ATP:dADP phosphotransferase (rxn00839_c), EC 2.7.4.6
   ATP + dADP <-> ADP + dATP  (cytosol)
   Genes: 1582_._26_._peg_._287

41. 2'-Deoxyadenosine 5'-diphosphate:oxidized-thioredoxin 2'-oxidoreductase (rxn05231_c), EC 1.17.4.1
   ADP + trdrd -> H2O + dADP + trdox  (cytosol)
   Genes: 1582_._26_._peg_._296 and 1582_._26_._peg_._687 and 1582_._26_._peg_._688

42. ATP:GTP 3'-diphosphotransferase (rxn00303_c), EC 2.7.6.5
   ATP + GTP <-> AMP + 2 H+ + Guanosine 5'-triphosphate,3'-diphosphate  (cytosol)
   Genes: 1582_._26_._peg_._2096 or 1582_._26_._peg_._1154

43. ATP diphosphate-lyase (cyclizing; 3',5'-cyclic-AMP-forming) (rxn00065_c), EC 4.6.1.1
   ATP -> PPi + H+ + cAMP  (cytosol)
   Genes: 1582_._26_._peg_._1155 or 1582_._26_._peg_._1155

44. 2',3'-Cyclic AMP 3'-nucleotidohydrolase (rxn02521_c), EC 3.1.4.16
   H2O + 2',3'-Cyclic AMP -> H+ + 3'-AMP  (cytosol)
   Genes: 1582_._26_._peg_._797

45. 2',3'-Cyclic GMP 3'-nucleotidohydrolase (rxn03483_c), EC 3.1.4.16
   H2O + 2',3'-Cyclic GMP -> H+ + Gp  (cytosol)
   Genes: 1582_._26_._peg_._797

46. ATP:adenosine 5'-phosphotransferase (rxn00134_c), EC 2.7.1.20, 2.7.1.74
   ATP + Adenosine <-> ADP + AMP + H+  (cytosol)
   Genes: 1582_._26_._peg_._490

47. 2'-Deoxyguanosine 5'-diphosphate:oxidized-thioredoxin 2'-oxidoreductase (rxn05233_c), EC 1.17.4.1
   GDP + trdrd -> H2O + dGDP + trdox  (cytosol)
   Genes: 1582_._26_._peg_._296 and 1582_._26_._peg_._687 and 1582_._26_._peg_._688

48. 5-Hydroxyisourate amidohydrolase (rxn04453_c), EC 3.5.2.17
   H2O + 5-Hydroxyisourate -> H+ + 5-Hydroxy-2-oxo-4-ureido-2,5-dihydro-1H-imidazole-5-carboxylate  (cytosol)
   Genes: 1582_._26_._peg_._703

49. rxn04457 (rxn04457_c)
   5-Hydroxy-2-oxo-4-ureido-2,5-dihydro-1H-imidazole-5-carboxylate -> CO2 + (R)-Allantoin  (cytosol)

50. Deoxyadenosine aminohydrolase (rxn01858_c), EC 3.5.4.4
   H2O + H+ + Deoxyadenosine -> NH3 + Deoxyinosine  (cytosol)
   Genes: 1582_._26_._peg_._1881

51. Adenosine aminohydrolase (rxn01137_c), EC 3.5.4.4
   H2O + H+ + Adenosine -> NH3 + Inosine  (cytosol)
   Genes: 1582_._26_._peg_._1881

52. 2'-Deoxyadenosine 5'-triphosphate:oxydized-thioredoxin 2'-oxidoreductase (rxn05232_c), EC 1.17.4.2
   ATP + trdrd -> H2O + dATP + trdox  (cytosol)
   Genes: 1582_._26_._peg_._2813